One subsystem of iAPECO1_1312 (pascalaldo/bigg_models_data), a genome-scale metabolic model of an organism or community that the file does not name: 9 reactions and 8 genes.

- Aminoacetone + O2 + H2O => Ammonium + Hydrogen peroxide + Methylglyoxal in the cytosol. Aminoacetone:oxygen oxidoreductase(deaminating)(flavin-containing) (EC 1.4.3.21, 1.4.3.4, 1.4.3.6), no gene assigned.
- H+ + Methylglyoxal + NADPH => NADP+ + Acetol in the cytosol. aldose reductase (methylglyoxal) (EC 1.1.1, 1.1.1.-), encoded by APECO1_3413 or APECO1_1783 or APECO1_849 or APECO1_3422.
- H2O + Methylglyoxal => D-Lactate + H+ in the cytosol. glyoxalase III (EC 4.2.1.130), no gene assigned.
- H+ + NADH + Methylglyoxal => D-Lactaldehyde + NAD+ in the cytosol. D-Lactaldehyde:NAD+ 1-oxidoreductase (EC 1.1.1.78, 1.1.1.79), encoded by APECO1_2521.
- D-Lactaldehyde + H+ + NADH <=> NAD+ + (R)-Propane-1,2-diol in the cytosol. lacaldehyde reductase (R-propane-1,2-diol forming) (EC 1.1.1.77), no gene assigned.
- H+ + Methylglyoxal + NADPH => NADP+ + L-Lactaldehyde in the cytosol. L-Lactaldehyde:NADP+ 1-oxidoreductase (EC 1.1.1.283, 1.2.1.49), no gene assigned.
- Methylglyoxal + Reduced glutathione => (R)-S-Lactoylglutathione in the cytosol. lactoylglutathione lyase (EC 4.4.1.5), encoded by APECO1_733.
- H2O + (R)-S-Lactoylglutathione => D-Lactate + Reduced glutathione + H+ in the cytosol. hydroxyacylglutathione hydrolase (EC 3.1.2.6), encoded by APECO1_1778.
- Dihydroxyacetone phosphate => Phosphate + Methylglyoxal in the cytosol. methylglyoxal synthase (EC 4.2.3.3), encoded by APECO1_68.

Subsystem: Methylglyoxal Metabolism